658085.0 (lanl/friendlyNets): ubiquinol-8 biosynthesis (eukaryotic)
Organism: Lachnospiraceae bacterium 5_1_57FAA
3 reactions.
The model file names no subsystems; reactions are grouped by the subsystem or pathway that their identifiers have in BiGG, VMH, KEGG or MetaCyc, so a group may be only a fragment of its pathway.

1. RXN-9277 (rxn25474_c0), EC 1.14.13.-
   NADPH + O2 + H+ + 3-Octaprenyl-4-hydroxybenzoate → 3,4-dihydroxy-5-all-trans-octaprenylbenzoate + H2O + NADP  (cytosol)

2. 3-octaprenyl-4,5-dihydroxybenzoate methyltransferase (rxn22114_c0), EC 2.1.1.114
   S-Adenosyl-L-methionine + 3,4-dihydroxy-5-all-trans-octaprenylbenzoate → S-Adenosyl-homocysteine + H+ + 3-(3,7,11,15,19,23-octamethyltetracosa-2,6,10,14,18,22-hexaenyl) -4-hydroxy-5-methoxy-benzoic acid  (cytosol)

3. RXN-9283 (rxn25479_c0), EC 4.1.1.-
   3-(3,7,11,15,19,23-octamethyltetracosa-2,6,10,14,18,22-hexaenyl) -4-hydroxy-5-methoxy-benzoic acid + H+ → CO2 + 2-Octaprenyl-6-methoxyphenol  (cytosol)